Transport, extracellular in an organism or community that the file does not name
Subsystem of NdisplodereJUm2807 (maureencarey/paradigm), a genome-scale metabolic model of an organism or community that the file does not name. It holds 54 reactions and 6 genes.
The model file names no subsystems; reactions are grouped by the subsystem or pathway that their identifiers have in BiGG, VMH, KEGG or MetaCyc, so a group may be only a fragment of its pathway.

1. Ergosterol reversible transport
   Ergosterol [extracellular space] => Ergosterol [cytosol]
   Genes: NEDG_00990-t36_1-p1

2. H2O transport via diffusion
   H2O [extracellular space] => H2O [cytosol]
   Genes: NEDG_00047-t36_1-p1 (can also be spontaneous)

3. Zymosterol reversible transport
   Zymosterol [extracellular space] => Zymosterol [cytosol]
   Genes: NEDG_00990-t36_1-p1

4. CAATPS
   ATP [cytosol] + 2 Calcium [cytosol] + H2O [cytosol] => ADP [cytosol] + 2 Calcium [extracellular space] + H+ [extracellular space] + Phosphate [cytosol]
   Genes: NEDG_01633-t36_1-p1

5. Aminophospholipid translocase (pe1801829Z12Z), extracellular
   ATP [cytosol] + H2O [cytosol] + Phosphatidylethanolamine (18:0/18:2(9Z,12Z)) [cytosol] => ADP [cytosol] + H+ [cytosol] + Phosphatidylethanolamine (18:0/18:2(9Z,12Z)) [extracellular space] + Phosphate [cytosol]
   Genes: NEDG_00705-t36_1-p1

6. Aminophospholipid translocase (pe18111Z1829Z12Z), extracellular
   ATP [cytosol] + H2O [cytosol] + Phosphatidylethanolamine (18:1(11Z)/18:2(9Z,12Z)) [cytosol] => ADP [cytosol] + H+ [cytosol] + Phosphatidylethanolamine (18:1(11Z)/18:2(9Z,12Z)) [extracellular space] + Phosphate [cytosol]
   Genes: NEDG_00705-t36_1-p1

7. Aminophospholipid translocase (pe18111Z1835Z9Z12Z), extracellular
   ATP [cytosol] + H2O [cytosol] + Phosphatidylethanolamine (18:1(11Z)/18:3(5Z,9Z,12Z)) [cytosol] => ADP [cytosol] + H+ [cytosol] + Phosphatidylethanolamine (18:1(11Z)/18:3(5Z,9Z,12Z)) [extracellular space] + Phosphate [cytosol]
   Genes: NEDG_00705-t36_1-p1

8. Aminophospholipid translocase (pe1819Z1819Z), extracellular
   ATP [cytosol] + H2O [cytosol] + Phosphatidylethanolamine (18:1(9Z)/18:1(9Z)) [cytosol] => ADP [cytosol] + H+ [cytosol] + Phosphatidylethanolamine (18:1(9Z)/18:1(9Z)) [extracellular space] + Phosphate [cytosol]
   Genes: NEDG_00705-t36_1-p1

9. Aminophospholipid translocase (pe1819Z1845Z9Z12Z15Z), extracellular
   ATP [cytosol] + H2O [cytosol] + Phosphatidylethanolamine (18:1(9Z)/18:4(5Z,9Z,12Z,15Z)) [cytosol] => ADP [cytosol] + H+ [cytosol] + Phosphatidylethanolamine (18:1(9Z)/18:4(5Z,9Z,12Z,15Z)) [extracellular space] + Phosphate [cytosol]
   Genes: NEDG_00705-t36_1-p1

10. Aminophospholipid translocase (pgp18111Z160), extracellular
   ATP [cytosol] + H2O [cytosol] + Phosphatidylglycerophosphate (1-(11Z)-octadecenoyl,2-hexadecanoyl, 18:1(11Z)/16:0) [cytosol] => ADP [cytosol] + H+ [cytosol] + Phosphatidylglycerophosphate (1-(11Z)-octadecenoyl,2-hexadecanoyl, 18:1(11Z)/16:0) [extracellular space] + Phosphate [cytosol]
   Genes: NEDG_00705-t36_1-p1

11. Fecosterol reversible transport
   Fecosterol [extracellular space] => Fecosterol [cytosol]
   Genes: NEDG_00990-t36_1-p1

12. Aminophospholipid translocase (pail1819Z160), extracellular
   ATP [cytosol] + H2O [cytosol] + 1-Phosphatidyl-D-myo-inositol (1-(9Z)-octadecenoyl,2-hexadecanoyl, 18:1(9Z)/16:0) [cytosol] => ADP [cytosol] + H+ [cytosol] + 1-Phosphatidyl-D-myo-inositol (1-(9Z)-octadecenoyl,2-hexadecanoyl, 18:1(9Z)/16:0) [extracellular space] + Phosphate [cytosol]
   Genes: NEDG_00705-t36_1-p1

13. Aminophospholipid translocase (pe1801819Z), extracellular
   ATP [cytosol] + H2O [cytosol] + Phosphatidylethanolamine (18:0/18:1(9Z)) [cytosol] => ADP [cytosol] + H+ [cytosol] + Phosphatidylethanolamine (18:0/18:1(9Z)) [extracellular space] + Phosphate [cytosol]
   Genes: NEDG_00705-t36_1-p1

14. Aminophospholipid translocase (pe1819Z1829Z12Z), extracellular
   ATP [cytosol] + H2O [cytosol] + Phosphatidylethanolamine (18:1(9Z)/18:2(9Z,12Z)) [cytosol] => ADP [cytosol] + H+ [cytosol] + Phosphatidylethanolamine (18:1(9Z)/18:2(9Z,12Z)) [extracellular space] + Phosphate [cytosol]
   Genes: NEDG_00705-t36_1-p1

15. Aminophospholipid translocase (pg18111Z160), extracellular
   ATP [cytosol] + H2O [cytosol] + Phosphatidylglycerol (1-(11Z)-octadecenoyl,2-hexadecanoyl, 18:1(11Z)/16:0) [cytosol] => ADP [cytosol] + H+ [cytosol] + Phosphatidylglycerol (1-(11Z)-octadecenoyl,2-hexadecanoyl, 18:1(11Z)/16:0) [extracellular space] + Phosphate [cytosol]
   Genes: NEDG_00705-t36_1-p1

16. Aminophospholipid translocase (pg1819Z160), extracellular
   ATP [cytosol] + H2O [cytosol] + Phosphatidylglycerol (1-(9Z)-octadecenoyl,2-hexadecanoyl, 18:1(9Z)/16:0) [cytosol] => ADP [cytosol] + H+ [cytosol] + Phosphatidylglycerol (1-(9Z)-octadecenoyl,2-hexadecanoyl, 18:1(9Z)/16:0) [extracellular space] + Phosphate [cytosol]
   Genes: NEDG_00705-t36_1-p1

17. Aminophospholipid translocase (pgp1819Z160), extracellular
   ATP [cytosol] + H2O [cytosol] + Phosphatidylglycerophosphate (1-(9Z)-octadecenoyl,2-hexadecanoyl, 18:1(9Z)/16:0) [cytosol] => ADP [cytosol] + H+ [cytosol] + Phosphatidylglycerophosphate (1-(9Z)-octadecenoyl,2-hexadecanoyl, 18:1(9Z)/16:0) [extracellular space] + Phosphate [cytosol]
   Genes: NEDG_00705-t36_1-p1

18. Episterol reversible transport
   Episterol [extracellular space] => Episterol [cytosol]
   Genes: NEDG_00990-t36_1-p1

19. Sodium proton antiporter  HNA is 11
   H+ [extracellular space] + Sodium [cytosol] => H+ [cytosol] + Sodium [extracellular space]
   Genes: NEDG_01650-t36_1-p1

20. Phosphate reversible transport via symport
   H+ [extracellular space] + Phosphate [extracellular space] => H+ [cytosol] + Phosphate [cytosol]
   Genes: NEDG_00219-t36_1-p1

21. Aminophospholipid translocase (pe1801835Z9Z12Z), extracellular
   ATP [cytosol] + H2O [cytosol] + Phosphatidylethanolamine (18:0/18:3(5Z,9Z,12Z)) [cytosol] => ADP [cytosol] + H+ [cytosol] + Phosphatidylethanolamine (18:0/18:3(5Z,9Z,12Z)) [extracellular space] + Phosphate [cytosol]
   Genes: NEDG_00705-t36_1-p1

22. Aminophospholipid translocase (pe1801845Z9Z12Z15Z), extracellular
   ATP [cytosol] + H2O [cytosol] + Phosphatidylethanolamine (18:0/18:4(5Z,9Z,12Z,15Z)) [cytosol] => ADP [cytosol] + H+ [cytosol] + Phosphatidylethanolamine (18:0/18:4(5Z,9Z,12Z,15Z)) [extracellular space] + Phosphate [cytosol]
   Genes: NEDG_00705-t36_1-p1

23. Aminophospholipid translocase (pe18111Z1819Z), extracellular
   ATP [cytosol] + H2O [cytosol] + Phosphatidylethanolamine (18:1(11Z)/18:1(9Z)) [cytosol] => ADP [cytosol] + H+ [cytosol] + Phosphatidylethanolamine (18:1(11Z)/18:1(9Z)) [extracellular space] + Phosphate [cytosol]
   Genes: NEDG_00705-t36_1-p1

24. Aminophospholipid translocase (pe18111Z1845Z9Z12Z15Z), extracellular
   ATP [cytosol] + H2O [cytosol] + Phosphatidylethanolamine (18:1(11Z)/18:4(5Z,9Z,12Z,15Z)) [cytosol] => ADP [cytosol] + H+ [cytosol] + Phosphatidylethanolamine (18:1(11Z)/18:4(5Z,9Z,12Z,15Z)) [extracellular space] + Phosphate [cytosol]
   Genes: NEDG_00705-t36_1-p1

25. Aminophospholipid translocase (pe1829Z12Z1835Z9Z12Z), extracellular
   ATP [cytosol] + H2O [cytosol] + Phosphatidylethanolamine (18:2(9Z,12Z)/18:3(5Z,9Z,12Z)) [cytosol] => ADP [cytosol] + H+ [cytosol] + Phosphatidylethanolamine (18:2(9Z,12Z)/18:3(5Z,9Z,12Z)) [extracellular space] + Phosphate [cytosol]
   Genes: NEDG_00705-t36_1-p1

26. ATPase  cytosolic, EC 3.6.4.11, 3.6.3.27, 3.6.4.2, 3.6.3.15, 3.6.4.4, 3.6.3.12, 3.6.3.20, 3.6.4.9, 3.6.3.25, 3.6.3.28, 3.6.3.22, 3.6.3.5, 3.6.3.37, 3.6.3.50, 3.6.3.51, 3.6.3.6, 3.6.3.7, 3.6.4.12, 3.6.3.46, 3.6.4.3, 3.6.4.6, 3.6.3.1, 3.6.3.9, 3.6.3.19, 3.6.3.39, 3.6.3.54, 3.6.4.10, 3.6.1.3, 3.6.4.8, 3.6.3.38, 3.6.3.26, 3.6.3.3, 3.6.3.2, 3.6.3.23, 3.6.3.21, 3.6.3.29, 3.6.3.42, 3.6.3.17, 3.6.3.40, 3.6.3.32, 3.6.3.43, 3.6.3.47, 3.6.3.30, 3.6.3.31, 3.6.3.44, 3.6.3.4, 3.6.1.8, 3.6.3.48, 3.6.3.53, 3.6.4.1, 3.6.3.8, 3.6.4.5, 3.6.3.18, 3.6.3.24, 3.6.1.5, 3.6.3.36, 3.6.3.14, 3.6.3.34, 3.6.3.41, 3.6.3.35, 3.6.4.7, 3.6.3.33, 3.6.3.52, 3.6.4.13, 3.6.3.10, 3.6.3.11, 3.6.3.16, 3.6.1.15, 3.6.3.49
   ATP [cytosol] + H2O [cytosol] => ADP [cytosol] + H+ [extracellular space] + Phosphate [cytosol]
   Genes: NEDG_00705-t36_1-p1

27. Lanosterol reversible transport
   Lanosterol [extracellular space] => Lanosterol [cytosol]
   Genes: NEDG_00990-t36_1-p1

28. Aminophospholipid translocase (pail18111Z160), extracellular
   ATP [cytosol] + H2O [cytosol] + 1-Phosphatidyl-D-myo-inositol (1-(11Z)-octadecenoyl,2-hexadecanoyl, 18:1(11Z)/16:0) [cytosol] => ADP [cytosol] + H+ [cytosol] + 1-Phosphatidyl-D-myo-inositol (1-(11Z)-octadecenoyl,2-hexadecanoyl, 18:1(11Z)/16:0) [extracellular space] + Phosphate [cytosol]
   Genes: NEDG_00705-t36_1-p1

29. Aminophospholipid translocase (pe1819Z1835Z9Z12Z), extracellular
   ATP [cytosol] + H2O [cytosol] + Phosphatidylethanolamine (18:1(9Z)/18:3(5Z,9Z,12Z)) [cytosol] => ADP [cytosol] + H+ [cytosol] + Phosphatidylethanolamine (18:1(9Z)/18:3(5Z,9Z,12Z)) [extracellular space] + Phosphate [cytosol]
   Genes: NEDG_00705-t36_1-p1

30. H+/K+ gastric/non-gastric P-ATPase and ABC ATPase, EC 3.6.3.10, 3.6.3.12
   ATP [cytosol] + H2O [cytosol] + Potassium [extracellular space] => ADP [cytosol] + H+ [extracellular space] + Potassium [cytosol] + Phosphate [cytosol]

31. Uptake of Hexadecanoate by the enterocytes, EC 6.2.1.3
   ATP [cytosol] + CoA [cytosol] + Hexadecanoate (n-C16:0) [extracellular space] => AMP [cytosol] + Palmitoyl-CoA (n-C16:0CoA) [cytosol] + Diphosphate [cytosol]

32. L-glutamate secretion via secretory vesicle (ATP driven), EC 3.6.3.21
   ATP [cytosol] + L-Glutamate [cytosol] + H2O [cytosol] => ADP [cytosol] + L-Glutamate [extracellular space] + H+ [cytosol] + Phosphate [cytosol]

33. Uptake of uptake of Hexadecanoate by the enterocytes by the enterocytes
   ATP [cytosol] + CoA [cytosol] + Tetradecanoate (n-C14:0) [extracellular space] => AMP [cytosol] + Diphosphate [cytosol] + Tetradecanoyl-CoA (n-C14:0CoA) [cytosol]

34. L-asparate transport via proton symport (3 H)
   L-Aspartate [extracellular space] + 3 H+ [extracellular space] => L-Aspartate [cytosol] + 3 H+ [cytosol]

35. Active transport
   ATP [cytosol] + H2O [cytosol] + Sulfate [cytosol] => ADP [cytosol] + H+ [cytosol] + Phosphate [cytosol] + Sulfate [extracellular space]

36. Ferrous iron uptake (GTP-dependent), plasma membrane
   Fe2+ [extracellular space] + GTP [cytosol] + H2O [cytosol] => Fe2+ [cytosol] + GDP [cytosol] + H+ [cytosol] + Phosphate [cytosol]

37. Aspartate transport via proton symport (2 H)
   L-Aspartate [extracellular space] + 2 H+ [extracellular space] => L-Aspartate [cytosol] + 2 H+ [cytosol]

38. Ca ATPase
   ATP [cytosol] + Calcium [cytosol] + H2O [cytosol] => ADP [cytosol] + Calcium [extracellular space] + H+ [extracellular space] + Phosphate [cytosol]

39. Oxidized glutathione irreversible uniport
   Oxidized glutathione [extracellular space] => Oxidized glutathione [cytosol]

40. Glutamine transport (Na, H coupled)
   L-Glutamine [extracellular space] + H+ [cytosol] + 2 Sodium [extracellular space] => L-Glutamine [cytosol] + H+ [extracellular space] + 2 Sodium [cytosol]

41. L-tryptophan transport
   L-Tryptophan [extracellular space] => L-Tryptophan [cytosol]

42. ARGtiDF
   L-Arginine [extracellular space] => L-Arginine [cytosol]

43. L-leucine transport in via sodium symport
   L-Leucine [extracellular space] + Sodium [extracellular space] => L-Leucine [cytosol] + Sodium [cytosol]

44. Folate Transport via Anion Antiport
   Folate [extracellular space] + H2O [cytosol] => Folate [cytosol] + H2O [extracellular space]

45. S adenosyl L methionine transport in via proton symport
   S-Adenosyl-L-methionine [extracellular space] + H+ [extracellular space] => S-Adenosyl-L-methionine [cytosol] + H+ [cytosol]

46. L-valine transport via diffusion (extracellular to cytosol)
   L-Valine [extracellular space] => L-Valine [cytosol]

47. L-isoleucine transport via diffusion (extracellular to cytosol)
   L-Isoleucine [extracellular space] => L-Isoleucine [cytosol]

48. Transport of L-Histidine with Symport of Sodium And Antiport of Proton by Snat5 Transporter
   H+ [cytosol] + L-Histidine [extracellular space] + Sodium [extracellular space] => H+ [extracellular space] + L-Histidine [cytosol] + Sodium [cytosol]

49. Hydrogen peroxide transport via diffusion
   Hydrogen peroxide [extracellular space] <=> Hydrogen peroxide [cytosol]

50. Ornithine transport via diffusion
   Ornithine [extracellular space] => Ornithine [cytosol]

51. Citrate reversible transport via symport
   Citrate [extracellular space] + H+ [extracellular space] <=> Citrate [cytosol] + H+ [cytosol]

52. L-lysine transport in via sodium symport
   L-Lysine [extracellular space] + Sodium [extracellular space] => L-Lysine [cytosol] + Sodium [cytosol]

53. Major Facilitator(MFS) TCDB:2.A.1.44.1
   L-Threonine [extracellular space] => L-Threonine [cytosol]

54. L-leucine transport via diffusion
   L-Leucine [extracellular space] => L-Leucine [cytosol]

Genes: NEDG_00990-t36_1-p1, NEDG_00047-t36_1-p1, NEDG_01633-t36_1-p1, NEDG_00705-t36_1-p1, NEDG_01650-t36_1-p1, NEDG_00219-t36_1-p1